Cardiolipin Biosynthesis CL(12:0/19:0/21:0/i-21:0) (SMP0618198)

Organism: Rattus norvegicus
Category: Metabolite Pathway / Metabolic
Propagated by homology from SMP0191393

Summary
Cardiolipin (CL) is an important component of the inner mitochondrial membrane where it constitutes about 20% of the total lipid composition. It is essential for the optimal function of numerous enzymes that are involved in mitochondrial energy metabolism (Wikipedia). Cardiolipin biosynthesis occurs mainly in the mitochondria, but there also exists an alternative synthesis route for CDP-diacylglycerol that takes place in the endoplasmic reticulum. This second route may supplement this pathway. All membrane-localized enzymes are coloured dark green in the image. First, dihydroxyacetone phosphate (or glycerone phosphate) from glycolysis is used by the cytosolic enzyme glycerol-3-phosphate dehydrogenase [NAD(+)] to synthesize sn-glycerol 3-phosphate. Second, the mitochondrial outer membrane enzyme glycerol-3-phosphate acyltransferase esterifies an acyl-group to the sn-1 position of sn-glycerol 3-phosphate to form 1-acyl-sn-glycerol 3-phosphate (lysophosphatidic acid or LPA). Third, the enzyme 1-acyl-sn-glycerol-3-phosphate acyltransferase converts LPA into phosphatidic acid (PA or 1,2-diacyl-sn-glycerol 3-phosphate) by esterifying an acyl-group to the sn-2 position of the glycerol backbone. PA is then transferred to the inner mitochondrial membrane to continue cardiolipin synthesis. Fourth, magnesium-dependent phosphatidate cytidylyltransferase catalyzes the conversion of PA into CDP-diacylglycerol. Fifth, CDP-diacylglycerol--glycerol-3-phosphate 3-phosphatidyltransferase synthesizes phosphatidylglycerophosphate (PGP). Sixth, phosphatidylglycerophosphatase and protein-tyrosine phosphatase dephosphorylates PGP to form phosphatidylglycerol (PG). Last, cardiolipin synthase catalyzes the synthesis of cardiolipin by transferring a phosphatidyl group from a second CDP-diacylglycerol to PG. It requires a divalent metal cation cofactor.

References
PMID 15057822, PMID 22673903, PMID 15489334, PMID 15632090